De Novo Triacylglycerol Biosynthesis TG(22:0/22:1(13Z)/22:5(7Z,10Z,13Z,16Z,19Z)) (SMP0068252, PW069262)

Organism: Mus musculus
Category: Metabolic

Description
A triglyceride (TG, triacylglycerol, TAG, or triacylglyceride) is an ester derived from glycerol and three fatty acids. Triglycerides are the main constituents of body fat in humans and other animals, as well as vegetable fat. They are also present in the blood to enable the bidirectional transference of adipose fat and blood glucose from the liver, and are a major component of human skin oils (Wikipedia). De novo biosynthesis of triglycerides is also known as the phosphatidic acid pathway, and it is mainly associated with the liver and adipose tissue. All membrane-localized enzymes are coloured dark green in the image. First, dihydroxyacetone phosphate (or glycerone phosphate) from glycolysis is used by the cytosolic enzyme glycerol-3-phosphate dehydrogenase [NAD(+)] to synthesize sn-glycerol 3-phosphate. Second, the mitochondrial outer membrane enzyme glycerol-3-phosphate acyltransferase esterifies an acyl-group to the sn-1 position of sn-glycerol 3-phosphate to form 1-acyl-sn-glycerol 3-phosphate (lysophosphatidic acid or LPA). The next three steps are localized to the endoplasmic reticulum membrane. The enzyme 1-acyl-sn-glycerol-3-phosphate acyltransferase converts LPA into phosphatidic acid (1,2-diacyl-sn-glycerol 3-phosphate) by esterifying an acyl-group to the sn-2 position of the glycerol backbone. Next, magnesium-dependent phosphatidate phosphatase catalyzes the conversion of phosphatidic acid into diacylglycerol. Last, the enzyme diacylglycerol O-acyltransferase synthesizes triacylglycerol from diacylglycerol and a fatty acyl-CoA.

Steps
1. NADH + Dihydroxyacetone phosphate + Hydrogen Ion => NAD + Glycerol 3-phosphate; catalyst: Glycerol-3-phosphate dehydrogenase [NAD(+)], cytoplasmic (Gpd1)
2. Docosanoyl-CoA + Glycerol 3-phosphate => Coenzyme A + LPA(22:0/0:0); catalyst: Glycerol-3-phosphate acyltransferase 1, mitochondrial (Gpam)
3. Transport: LPA(22:0/0:0) [Mitochondrial Outer Membrane] => LPA(22:0/0:0) [Endoplasmic Reticulum Membrane]
4. LPA(22:0/0:0) + Erucoyl-CoA => Coenzyme A + PA(22:0/22:1(13Z)); catalyst: 1-acyl-sn-glycerol-3-phosphate acyltransferase beta (Agpat2)
5. Water + PA(22:0/22:1(13Z)) => DG(22:0/22:1(13Z)/0:0) + Phosphate; catalyst: Phosphatidate phosphatase LPIN1 (Lpin1)
6. Clupanodonoyl-CoA + DG(22:0/22:1(13Z)/0:0) => Coenzyme A + TG(22:0/22:1(13Z)/22:5(7Z,10Z,13Z,16Z,19Z)); catalyst: Diacylglycerol O-acyltransferase 1 (Dgat1)

Linked pathways
Glycolysis via Dihydroxyacetone phosphate

Proteins
Diacylglycerol O-acyltransferase 1 (Dgat1, Q9Z2A7); Glycerol-3-phosphate acyltransferase 1, mitochondrial (Gpam, Q61586); Phosphatidate phosphatase LPIN1 (Lpin1, Q91ZP3); 1-acyl-sn-glycerol-3-phosphate acyltransferase beta (Agpat2, Q8K3K7); Glycerol-3-phosphate dehydrogenase [NAD(+)], cytoplasmic (Gpd1, P13707)

Metabolites
Clupanodonoyl-CoA; Coenzyme A; DG(22:0/22:1(13Z)/0:0); Dihydroxyacetone phosphate; Docosanoyl-CoA; Erucoyl-CoA; Glycerol 3-phosphate; Hydrogen Ion; LPA(22:0/0:0); NAD; NADH; PA(22:0/22:1(13Z)); Phosphate; TG(22:0/22:1(13Z)/22:5(7Z,10Z,13Z,16Z,19Z)); Water